# Two-component system - Bacillus sp. B25(2016b)
KEGG pathway babz02020
Organism: Bacillus sp. B25(2016b) (Prokaryotes > Bacteria > Bacilli > Bacillus)
The steps and any description are KEGG's general ones. This genome's genes are matched to them by orthology.
Only part of this genome's gene assignments is listed here.
Class: Environmental Information Processing > Signal transduction

Interactions and regulation (reference wiring, genes placed by orthology)
- Key: -> activation, -| inhibition, => induced expression, =| repressed expression, --- binding, -+- dissociation, ..> indirect effect, -/- lost interaction, ... state change.
- Bacitracin/Ramoplanin A2/Vancomycin is linked to BAQ53_06850 [liaS] (relation type not given)

Genes
- BAQ53_02175: glutaminase A [K01425; EC 3.5.1.2]
- BAQ53_06515: D-alanyl-lipoteichoic acid biosynthesis protein DltB [K03739]
- BAQ53_06850: two-component sensor histidine kinase [K11617; EC 2.7.13.3]
